SRR9220442.asm1 (Gibbons-Lab/2021_microbiome_course_data): Murein Recycling
Organism: an organism or community that the file does not name
22 reactions and 9 genes.
The model file names no subsystems; reactions are grouped by the subsystem or pathway that their identifiers have in BiGG, VMH, KEGG or MetaCyc, so a group may be only a fragment of its pathway.

1. D-alanine-D-alanine dipeptidase (ALAALAD), EC 3.4.13.22
   D-Alanyl-D-alanine + H2O -> 2 D-Alanine  (cytosol)
   Genes: k141_18_220

2. L-alanyl-gamma-L-glutamate peptidase (LALGP), EC 3.4.13.18
   L-alanine-L-glutamate + H2O -> L-Alanine + L-Glutamate  (cytosol)

3. Murein D,D-endopeptidase (murein3px4p) (periplasm) (MDDEP2pp)
   H2O + Two disacharide linked murein units, tripeptide crosslinked tetrapeptide (A2pm->D-ala) (middle of chain) -> Two linked disacharide tetrapeptide and tripeptide murein units (uncrosslinked, middle of chain)  (periplasm)

4. Murein lytic transglycosylase (murein4p3p) (periplasm) (MLTGY2pp)
   Two linked disacharide tetrapeptide and tripeptide murein units (uncrosslinked, middle of chain) -> N-Acetyl-D-glucosamine(anhydrous)N-Acetylmuramyl-tripeptide + N-Acetyl-D-glucosamine(anhydrous)N-Acetylmuramyl-tetrapeptide  (periplasm)

5. N-Acetyl-D-glucosamine(anhydrous)N-Acetylmuramyl-tripeptide amidase (periplasm) (AGM3PApp)
   N-Acetyl-D-glucosamine(anhydrous)N-Acetylmuramyl-tripeptide + H2O -> L-alanine-D-glutamate-meso-2,6-diaminoheptanedioate + N-Acetyl-D-glucosamine(anhydrous)N-Acetylmuramic acid  (periplasm)

6. Tripeptide (LalaDgluMdap) transport via ABC system (periplasm) (3PEPTabcpp)
   L-alanine-D-glutamate-meso-2,6-diaminoheptanedioate [periplasm] + ATP [cytosol] + H2O [cytosol] -> L-alanine-D-glutamate-meso-2,6-diaminoheptanedioate [cytosol] + ADP [cytosol] + H+ [cytosol] + Phosphate [cytosol]
   Genes: k141_11_117 or (k141_11_117 and k141_11_119 and k141_18_338) or (k141_11_117 and k141_11_89 and k141_18_338) or (k141_11_117 and k141_17_12 and k141_18_338) or (k141_11_119 and k141_18_338 and k141_18_339) or (k141_17_12 and k141_18_338 and k141_18_339)

7. UDP-N-acetylmuramate:L-alanyl-gamma-D-glutamyl-meso-diaminopimelate ligase (UM3PL)
   L-alanine-D-glutamate-meso-2,6-diaminoheptanedioate + ATP + UDP-N-acetylmuramate -> ADP + H+ + Phosphate + UDP-N-acetylmuramoyl-L-alanyl-D-gamma-glutamyl-meso-2,6-diaminopimelate  (cytosol)
   Genes: k141_11_126

8. GlcNAc-anhMurNAc transport in via proton symport (periplasm) (AGMt2pp)
   N-Acetyl-D-glucosamine(anhydrous)N-Acetylmuramic acid [periplasm] + H+ [periplasm] -> N-Acetyl-D-glucosamine(anhydrous)N-Acetylmuramic acid [cytosol] + H+ [cytosol]

9. N-Acetyl-D-glucosamine(anhydrous)N-Acetylmuramyl beta -1,4-N-acetylglucosaminidase (AGMH)
   N-Acetyl-D-glucosamine(anhydrous)N-Acetylmuramic acid + H2O -> N-Acetyl-D-glucosamine + 1,6-anhydrous-N-Acetylmuramate  (cytosol)
   Genes: k141_10_11

10. N-acetylglucosamine kinase (ACGAMK), EC 2.7.1.59
   N-Acetyl-D-glucosamine + ATP -> N-Acetyl-D-glucosamine 6-phosphate + ADP + H+  (cytosol)

11. 1,6-anhydrous-N-Acetylmuramate kinase (ANHMK)
   1,6-anhydrous-N-Acetylmuramate + ATP + H2O -> N-acetylmuramate 6-phosphate + ADP + H+  (cytosol)

12. GlcNAc-anhMurNAc tripeptide transport in via proton symport (periplasm) (AGM3Pt2pp)
   N-Acetyl-D-glucosamine(anhydrous)N-Acetylmuramyl-tripeptide [periplasm] + H+ [periplasm] -> N-Acetyl-D-glucosamine(anhydrous)N-Acetylmuramyl-tripeptide [cytosol] + H+ [cytosol]

13. N-Acetyl-D-glucosamine(anhydrous)N-Acetylmuramyl-tripeptide beta -1,4-N-acetylglucosaminidase (AGM3PH)
   N-Acetyl-D-glucosamine(anhydrous)N-Acetylmuramyl-tripeptide + H2O -> N-Acetyl-D-glucosamine + 1,6-anhydrous-N-Acetylmuramyl-tripeptide  (cytosol)
   Genes: k141_10_11

14. Anhydrous-N-Acetylmuramyl-tripeptide amidase (AM3PA)
   1,6-anhydrous-N-Acetylmuramyl-tripeptide + H2O -> L-alanine-D-glutamate-meso-2,6-diaminoheptanedioate + 1,6-anhydrous-N-Acetylmuramate  (cytosol)

15. N-Acetyl-D-glucosamine(anhydrous)N-Acetylmuramyl-tetrapeptide amidase (periplasm) (AGM4PApp)
   N-Acetyl-D-glucosamine(anhydrous)N-Acetylmuramyl-tetrapeptide + H2O -> L-alanine-D-glutamate-meso-2,6-diaminoheptanedioate-D-alanine + N-Acetyl-D-glucosamine(anhydrous)N-Acetylmuramic acid  (periplasm)

16. Tetrapeptide (LalaDgluMdapDala) transport via ABC system (periplasm) (4PEPTabcpp)
   L-alanine-D-glutamate-meso-2,6-diaminoheptanedioate-D-alanine [periplasm] + ATP [cytosol] + H2O [cytosol] -> L-alanine-D-glutamate-meso-2,6-diaminoheptanedioate-D-alanine [cytosol] + ADP [cytosol] + H+ [cytosol] + Phosphate [cytosol]
   Genes: k141_11_117 or (k141_11_117 and k141_11_119 and k141_18_338) or (k141_11_117 and k141_11_89 and k141_18_338) or (k141_11_117 and k141_17_12 and k141_18_338) or (k141_11_119 and k141_18_338 and k141_18_339) or (k141_17_12 and k141_18_338 and k141_18_339)

17. UDP-N-acetylmuramate:L-alanyl-gamma-D-glutamyl-meso-diaminopimelate-D-alanine ligase (UM4PL)
   L-alanine-D-glutamate-meso-2,6-diaminoheptanedioate-D-alanine + ATP + UDP-N-acetylmuramate -> ADP + H+ + Phosphate + UDP-N-acetylmuramoyl-L-alanyl-D-gamma-glutamyl-meso-2,6-diaminopimelate-D-alanine  (cytosol)
   Genes: k141_11_126

18. UDP-N-acetylmuramoyl-L-alanyl-D-gamma-glutamyl-meso-2,6-diaminopimelate-D-alanine L,D-carboxypeptidase (UM4PCP)
   H2O + UDP-N-acetylmuramoyl-L-alanyl-D-gamma-glutamyl-meso-2,6-diaminopimelate-D-alanine -> D-Alanine + UDP-N-acetylmuramoyl-L-alanyl-D-gamma-glutamyl-meso-2,6-diaminopimelate  (cytosol)

19. GlcNAc-anhMurNAc tetrapeptide transport in via proton symport (periplasm) (AGM4Pt2pp)
   N-Acetyl-D-glucosamine(anhydrous)N-Acetylmuramyl-tetrapeptide [periplasm] + H+ [periplasm] -> N-Acetyl-D-glucosamine(anhydrous)N-Acetylmuramyl-tetrapeptide [cytosol] + H+ [cytosol]

20. N-Acetyl-D-glucosamine(anhydrous)N-Acetylmuramyl-tetrapeptide beta -1,4-N-acetylglucosaminidase (AGM4PH)
   N-Acetyl-D-glucosamine(anhydrous)N-Acetylmuramyl-tetrapeptide + H2O -> N-Acetyl-D-glucosamine + 1,6-anhydrous-N-Acetylmuramyl-tetrapeptide  (cytosol)
   Genes: k141_10_11

21. Anhydrous-N-Acetylmuramyl-tetrapeptide amidase (AM4PA)
   1,6-anhydrous-N-Acetylmuramyl-tetrapeptide + H2O -> L-alanine-D-glutamate-meso-2,6-diaminoheptanedioate-D-alanine + 1,6-anhydrous-N-Acetylmuramate  (cytosol)

22. Murein L,D-endopeptidase (murein5px3p) (periplasm) (MLDEP2pp)
   H2O + Two disacharide linked murein units, pentapeptide corsslinked tripeptide (A2pm->A2pm) (middle of chain) -> Two linked disacharide pentapeptide and tripeptide murein units (uncrosslinked, middle of chain)  (periplasm)